Alanine and Aspartate Metabolism in an organism or community that the file does not name
Subsystem of EColiCore2 (ECC2) (SysBioChalmers/GEM2CB_model), a genome-scale metabolic model of an organism or community that the file does not name. It holds 3 reactions.
The model file names no subsystems; reactions are grouped by the subsystem or pathway that their identifiers have in BiGG, VMH, KEGG or MetaCyc, so a group may be only a fragment of its pathway.

reaction | equation | compartment | EC | gene rule | PMID
ALAR: Alanine racemase | L-Alanine <-> D-Alanine | cytosol | 5.1.1.1 | - | -
ASNS2: Asparagine synthetase | L-Aspartate + ATP + Ammonium -> AMP + L-Asparagine + H+ + Diphosphate | cytosol | 6.3.1.1, 6.3.5.4 | - | -
ASPTA: Aspartate transaminase | 2-Oxoglutarate + L-Aspartate <-> L-Glutamate + Oxaloacetate | cytosol | 2.6.1.1 | - | -